Drug metabolism in Escherichia coli P0302308 10
Subsystem of AGORA2 Escherichia coli P0302308 10, a genome-scale metabolic model of Escherichia coli P0302308 10, version 2.01. It holds 185 reactions and 4 genes.

reaction | equation | compartment | EC | gene rule | PMID
1HIBUP_S_GLCAASE: 1-hydroxy S-ibuprofen beta-glucuronidase | 1-hydroxy S-ibuprofen-glucuronide + H2O => 1-hydroxy S-ibuprofen + D-glucuronate + H+ | cytosol | - | 1116158.3.1756_56.peg | -
1HMDGLUC_GLCAASE: 1-OH-midazolam-glucuronide beta-glucuronidase | 1-OH-midazolam-glucuronide + H2O => 1-OH-midazolam + D-glucuronate | cytosol | - | 1116158.3.1756_56.peg | -
2HATVACIDGLUC_GLCAASE: 2-hydroxy-atorvastatin-acyl-glucuronide beta-glucuronidase | 2-hydroxy-atorvastatin-acyl-glucuronide + H2O => 2-hydroxy-atorvastatin-acid / ortho-hydroxy-atorvastatin acid + D-glucuronate + H+ | cytosol | - | 1116158.3.1756_56.peg | -
2HATVLACGLUC_GLCAASE: 2-hydroxy-atorvastatin-lactone-glucuronide beta-glucuronidase | 2-hydroxy-atorvastatin-lactone-glucuronide + H2O => 2-hydroxy-atorvastatin-lactone / ortho-hydroxy-atorvastatin lactone + D-glucuronate | cytosol | - | 1116158.3.1756_56.peg | -
2HIBUP_S_GLCAASE: 2-hydroxy-S-ibuprofen beta-glucuronidase | 2-hydroxy S-ibuprofen-glucuronide + H2O => 2-hydroxy-S-ibuprofen + D-glucuronate + H+ | cytosol | - | 1116158.3.1756_56.peg | -
2OH_CBZ_GLC_GLCAASE: 2-Hydroxy Carbamazepine Glucuronide beta-glucuronidase | 2-Hydroxy Carbamazepine Glucuronide + H2O => 2-Hydroxycarbamazepine + D-glucuronate | cytosol | - | 1116158.3.1756_56.peg | -
2OH_MTZ_GLC_GLCAASE: 2-Hydroxymetronidazole Glucuronide beta-glucuronidase | 2-Hydroxymetronidazole Glucuronide + H2O => 2-Hydroxymetronidazole + D-glucuronate | cytosol | - | 1116158.3.1756_56.peg | -
3HIBUP_S_GLCAASE: 3-hydroxy S-ibuprofen beta-glucuronidase | 3-hydroxy S-ibuprofen-glucuronide + H2O => 3-hydroxy S-ibuprofen + D-glucuronate + H+ | cytosol | - | 1116158.3.1756_56.peg | -
3OH_CBZ_GLC_GLCAASE: 3-Hydroxy Carbamazepine Glucuronide beta-glucuronidase | 3-Hydroxy Carbamazepine Glucuronide + H2O => 3-Hydroxycarbamazepine + D-glucuronate | cytosol | - | 1116158.3.1756_56.peg | -
3OH_DLOR_GLC_GLCAASE: 3-Hydroxydesloratadine Glucuronide beta-glucuronidase | 3-Hydroxydesloratadine Glucuronide + H2O => 3-Hydroxydesloratadine + D-glucuronate | cytosol | - | 1116158.3.1756_56.peg | -
3OH_MDEA_GLC_GLCAASE: 3-Hydroxy N-Desethylamiodarone Glucuronide (3-Hydroxy_MDEA_Glc) (M15) beta-glucuronidase | 3-Hydroxy N-Desethylamiodarone Glucuronide (3-Hydroxy_MDEA_Glc) (M15) + H2O => 3-Hydroxy N-Desethylamiodarone (3-Hydroxy_MDEA) (M8) + D-glucuronate | cytosol | - | 1116158.3.1756_56.peg | -
3OH_MXN_GLC_GLCAASE: 3-Hydroxymorphinan O-Glucuronide beta-glucuronidase | 3-Hydroxymorphinan O-Glucuronide + H2O => 3-Hydroxymorphinan + D-glucuronate | cytosol | - | 1116158.3.1756_56.peg | -
4DH_TPNO_1GLC_GLCAASE: 4-Dehydroxytempol 1-O-Glucuronide beta-glucuronidase | 4-Dehydroxytempol 1-O-Glucuronide + H2O => 4-Dehydroxytempol + D-glucuronate + H+ | cytosol | - | 1116158.3.1756_56.peg | -
4HMDGLUC_GLCAASE: 4-OH-midazolam-glucuronide beta-glucuronidase | 4-OH-midazolam-glucuronide + H2O => 4-OH-midazolam + D-glucuronate | cytosol | - | 1116158.3.1756_56.peg | -
4OH_DCF_GLC_GLCAASE: 4-Hydroxydiclofenac Glucuronide beta-glucuronidase | 4-Hydroxydiclofenac Glucuronide + H2O => 4-Hydroxydiclofenac + D-glucuronate + H+ | cytosol | - | 1116158.3.1756_56.peg | -
4OH_KP_GLC_GLCAASE: 4-Hydroxybenzyl Ketoprofen Glucuronide beta-glucuronidase | 4-Hydroxybenzyl Ketoprofen Glucuronide + H2O => 4-Hydroxybenzyl Ketoprofen + D-glucuronate + H+ | cytosol | - | 1116158.3.1756_56.peg | -
4OH_LEVOLE_GLC_GLCAASE: 4-Hydroxy Levamisole Glucuronide beta-glucuronidase | 4-Hydroxy Levamisole Glucuronide + H2O => 4-Hydroxy Levamisole (M1) + D-glucuronate | cytosol | - | 1116158.3.1756_56.peg | -
4OH_METH_GLC_GLCAASE: 4-Hydroxymethamphetamine Glucuronide beta-glucuronidase | 4-Hydroxymethamphetamine Glucuronide + H2O => 4-Hydroxymethamphetamine + D-glucuronate + H+ | cytosol | - | 1116158.3.1756_56.peg | -
4OH_PROPL_GLC_GLCAASE: 4-Hydroxypropranolol Glucuronide beta-glucuronidase | 4-Hydroxypropranolol Glucuronide + H2O => 4-Hydroxypropanolol + D-glucuronate | cytosol | - | 1116158.3.1756_56.peg | -
4OH_TRZ_GLC_GLCAASE: 4-Hydroxy Triazolam Glucuronide beta-glucuronidase | 4-Hydroxy Triazolam Glucuronide + H2O => 4-Hydroxytriazolam + D-glucuronate | cytosol | - | 1116158.3.1756_56.peg | -
4OH_VCZ_GLC_GLCAASE: 4-Hydroxyvoriconazole Glucuronide beta-glucuronidase | 4-Hydroxyvoriconazole Glucuronide + H2O => 4-Hydroxyvoriconazole + D-glucuronate + H+ | cytosol | - | 1116158.3.1756_56.peg | -
56DFURADH: Dihydrouracil Dehydrogenase (NADP) (5,6-dihydro-fluorouracil) | 5,6-Dihydro-5-fluorouracil + NADP+ <=> 5-Fluorouracil + H+ + NADPH | cytosol | - | 1116158.3.2319_36.peg | -
5OHFVSGLU_GLCAASE: 5-hydroxy-fluvastatin-glucuronide beta-glucuronidase | 5-hydroxy-fluvastatin-glucuronide + H2O => 5-hydroxy-fluvastatin + D-glucuronate | cytosol | - | 1116158.3.1756_56.peg | -
5OH_SULFP_GLC_GLCAASE: 5-Hydroxy-Sulfapyridine-O-Glucuronide beta-glucuronidase | 5-Hydroxy-Sulfapyridine-O-Glucuronide + H2O => 5-Hydroxy-Sulfapyridine + D-glucuronate + H+ | cytosol | - | 1116158.3.1756_56.peg | -
6BHGLZGLC_GLCAASE: 6-beta-OH-gliclazide-glucuronide beta-glucuronidase | 6-beta-OH-gliclazide-glucuronide + H2O => 6-beta-OH-gliclazide + D-glucuronate | cytosol | - | 1116158.3.1756_56.peg | -
6OHFVSGLU_GLCAASE: 6-hydroxy-fluvastatin-glucuronide beta-glucuronidase | 6-hydroxy-fluvastatin-glucuronide + H2O => 6-hydroxy-fluvastatin + D-glucuronate | cytosol | - | 1116158.3.1756_56.peg | -
7BHGLZ_GLCAASE: 7-beta-OH-gliclazide beta-glucuronidase | 7-beta-OH-gliclazide-glucuronide + H2O => 7-beta-OH-gliclazide + D-glucuronate | cytosol | - | 1116158.3.1756_56.peg | -
7OH_EFV_GLC_GLCAASE: 7-hydroxy-Efavirenz Glucuronide beta-glucuronidase | 7-hydroxy-Efavirenz Glucuronide + H2O => 7-hydroxy-Efavirenz + D-glucuronate + H+ | cytosol | - | 1116158.3.1756_56.peg | -
814DIOH_EFV_GLC_GLCAASE: 8 14-Dihydroxyefavirenz Glucuronide beta-glucuronidase | 8,14-Dihydroxyefavirenz Glucuronide + H2O => 8,14-Dihydroxyefavirenz + D-glucuronate + H+ | cytosol | - | 1116158.3.1756_56.peg | -
8OH_EFV_GLC_GLCAASE: 8-hydroxy-Efavirenz Glucuronide beta-glucuronidase | 8-hydroxy-Efavirenz Glucuronide + H2O => 8-hydroxy-Efavirenz + D-glucuronate + H+ | cytosol | - | 1116158.3.1756_56.peg | -
AC5ASAc: 5-aminosalicylic acid acetylation | 5-Aminosalicylic Acid (Mesalamine) + Acetyl-CoA => N-Acetyl-5-Aminosalicylic Acid + CoA | cytosol | - | 1116158.3.1593_48.peg | -
ACMPGLU_GLCAASE: Acetaminophen glucuronide beta-glucuronidase | Acetaminophen glucuronide + H2O => acetaminophen/ paracetamol + D-glucuronate | cytosol | - | 1116158.3.1756_56.peg | -
ACMP_GLC_GLCAASE: Acetaminophen Glucuronide beta-glucuronidase | Acetaminophen Glucuronide + H2O => acetaminophen/ paracetamol + D-glucuronate | cytosol | - | 1116158.3.1756_56.peg | -
AC_AMN_B_GLY_GLC_GLCAASE: Acetyl 4-Aminobenzoylglycine Glucuronide beta-glucuronidase | Acetyl 4-Aminobenzoylglycine Glucuronide + H2O => Acetyl 4-Aminobenzoylglycine + D-glucuronate | cytosol | - | 1116158.3.1756_56.peg | -
ALKP_R788epp: Glycerone Phosphate Phosphohydrolase (Fostamatinib), periplasmatic | O2 [periplasm] + R788 (Fostamatinib) [periplasm] => CO2 [periplasm] + H+ [cytosol] + phosphate [cytosol] + R406 [periplasm] | several | - | - | -
ALPZ_4OH_GLC_GLCAASE: 4-Hydroxyalprazolam Glucuronide beta-glucuronidase | 4-Hydroxyalprazolam Glucuronide + H2O => 4-Hydroxyalprazolam + D-glucuronate | cytosol | - | 1116158.3.1756_56.peg | -
ALPZ_AOH_GLC_GLCAASE: Alpha-Hydroxyalprazolam Glucuronide beta-glucuronidase | Alpha-Hydroxyalprazolam Glucuronide + H2O => Alpha-Hydroxyalprazolam + D-glucuronate | cytosol | - | 1116158.3.1756_56.peg | -
AM14_GLC_GLCAASE: Desmethylalfentanil Glucuronide (AM14 Glucuronide) beta-glucuronidase | Desmethylalfentanil Glucuronide (AM14 Glucuronide) + H2O => Desmethylalfentanil (AM14) + D-glucuronate + H+ | cytosol | - | 1116158.3.1756_56.peg | -
AM1CGLC_GLCAASE: AM1c-glucuronide (cyclosporine) beta-glucuronidase | AM1c-glucuronide (cyclosporine) + H2O => AM1c (cyclosporine) + D-glucuronate | cytosol | - | 1116158.3.1756_56.peg | -
AM5_GLC_GLCAASE: N-(4-Hydroxyphenyl)Propanamide Glucuronide (AM5 Glucuronide) beta-glucuronidase | N-(4-Hydroxyphenyl)Propanamide Glucuronide (AM5 Glucuronide) + H2O => N-(4-Hydroxyphenyl)Propanamide (AM5) + D-glucuronate + H+ | cytosol | - | 1116158.3.1756_56.peg | -
AM6_GLC_GLCAASE: Desmethylnoralfentanil Glucuronide (AM6 Glucuronide) beta-glucuronidase | Desmethylnoralfentanil Glucuronide (AM6 Glucuronide) + H2O => Desmethylnoralfentanil (AM6) + D-glucuronate + H+ | cytosol | - | 1116158.3.1756_56.peg | -
AMIO_C_GLC_GLCAASE: Carboxylamiodarone Glucuronide (M19) beta-glucuronidase | Carboxylamiodarone Glucuronide (M19) + H2O => Carboxylamiodarone (M12) + D-glucuronate + H+ | cytosol | - | 1116158.3.1756_56.peg | -
AMIO_GLC_GLCAASE: Amiodarone Glucuronide (M16) beta-glucuronidase | Amiodarone Glucuronide (M16) + H2O => Amiodarone + D-glucuronate + H+ | cytosol | - | 1116158.3.1756_56.peg | -
AMNTD_M6_GLC_GLCAASE: Amantadine M6 Glucuronide beta-glucuronidase | Amantadine M6 Glucuronide + H2O => Oxidation Product Of M3 M6 + D-glucuronate | cytosol | - | 1116158.3.1756_56.peg | -
AMN_B_GLY_GLC_GLCAASE: 4-Aminobenzoylglycine Glucuronide beta-glucuronidase | 4-Aminobenzoylglycine Glucuronide + H2O => 4-Aminobenzoylglycine + D-glucuronate | cytosol | - | 1116158.3.1756_56.peg | -
ATVACYLGLUC_GLCAASE: atorvastatin-acyl-glucuronide / G2 beta-glucuronidase | atorvastatin-acyl-glucuronide / G2 => atorvastatin-lactone + D-glucuronate | cytosol | - | 1116158.3.1756_56.peg | -
ATVETHGLUC_GLCAASE: atorvastatin-ether-glucuronide -G1 beta-glucuronidase | atorvastatin-ether-glucuronide -G1 + 2 H2O => atorvastatin-acid + 2 D-glucuronate | cytosol | - | 1116158.3.1756_56.peg | -
ATVLACGLUC_GLCAASE: atorvastatin-lactone-ether-glucuronide / G3 beta-glucuronidase | atorvastatin-lactone-ether-glucuronide / G3 + H2O => atorvastatin-lactone + D-glucuronate | cytosol | - | 1116158.3.1756_56.peg | -
BHPM_GLC_GLCAASE: Bis-(P-Hydroxy-Phenyl)-Pyridyl-2-Methane Glucuronide beta-glucuronidase | Bis-(P-Hydroxy-Phenyl)-Pyridyl-2-Methane Glucuronide + H2O => (Bis-(P-Hydroxyphenyl)-Pyridyl-2-Methane + D-glucuronate + H+ | cytosol | - | 1116158.3.1756_56.peg | -
BILR_M10_GLCAASE: BILR M10 beta-glucuronidase | BILR M10 + H2O => BILR 355 + D-glucuronate + H+ | cytosol | - | 1116158.3.1756_56.peg | -
BILR_M12_GLCAASE: BILR M12 beta-glucuronidase | BILR M12 + H2O => BILR M7 + D-glucuronate + H+ | cytosol | - | 1116158.3.1756_56.peg | -
BILR_M15_GLCAASE: BILR M15 beta-glucuronidase | BILR M15 + H2O => BILR M14 + D-glucuronate + H+ | cytosol | - | 1116158.3.1756_56.peg | -
BILR_M16_GLCAASE: BILR M16 beta-glucuronidase | BILR M16 + H2O => BILR 355 + D-glucuronate + H+ | cytosol | - | 1116158.3.1756_56.peg | -
BSN_GLC_GLCAASE: Bosentan Glucuronide beta-glucuronidase | Bosentan Glucuronide + H2O => Bosentan + D-glucuronate + H+ | cytosol | - | 1116158.3.1756_56.peg | -
BZ_GLC_GLCAASE: Benzoic Acid Glucuronide beta-glucuronidase | Benzoic Acid Glucuronide + H2O => benzoate + D-glucuronate + H+ | cytosol | - | 1116158.3.1756_56.peg | -
CAP_NRepp: Chloramphenicol Microbiota nitroreduction, periplasmatic | Chloramphenicol [periplasm] + H+ [cytosol] + NADPH [cytosol] <=> H2O [cytosol] + NADP+ [cytosol] + Nitrosochloramphenicol [periplasm] | several | - | - | -
CARIBUP_S_GLCAASE: S-carboxy ibuprofen beta-glucuronidase | S-carboxy ibuprofen glucuronide + H2O => S-carboxy ibuprofen + D-glucuronate + H+ | cytosol | - | 1116158.3.1756_56.peg | -
CBZ_GLC_GLCAASE: Carbamazepine Glucuronide beta-glucuronidase | Carbamazepine Glucuronide + H2O => Carbamazepine + D-glucuronate | cytosol | - | 1116158.3.1756_56.peg | -
CCOuqpp: Cytochrome Cbb3 oxidase (Ubiquinol), periplasmatic | 4 H+ [cytosol] + 0.5 O2 [cytosol] + Ubiquinol-8 [cytosol] => H2O [cytosol] + 4 H+ [periplasm] + Ubiquinone-8 [cytosol] | several | - | - | -
CD6168_GLC_GLCAASE: CD6168 Glucuronide beta-glucuronidase | CD6168 Glucuronide + H2O => CD6168 + D-glucuronate + 2 H+ | cytosol | - | 1116158.3.1756_56.peg | -
CHLPHNCL_GLC_GLCAASE: Chloramphenicol 3-Glucuronide beta-glucuronidase | Chloramphenicol 3-Glucuronide + H2O => Chloramphenicol + D-glucuronate | cytosol | - | 1116158.3.1756_56.peg | -
CLCXB_C_GLC_GLCAASE: Carboxycelecoxib Glucuronide beta-glucuronidase | Carboxycelecoxib Glucuronide + H2O => Carboxycelecoxib + D-glucuronate + H+ | cytosol | - | 1116158.3.1756_56.peg | -
CLCXB_GLC_GLCAASE: Celecoxib Glucuronide beta-glucuronidase | Celecoxib Glucuronide + H2O => Celecoxib + D-glucuronate | cytosol | - | 1116158.3.1756_56.peg | -
CLOBI_GLC_GLCAASE: Clopidogrel Acyl-Beta-D-Glucuronide beta-glucuronidase | Clopidogrel Acyl-Beta-D-Glucuronide + H2O => Clopidogrel Carboxylic Acid + D-glucuronate | cytosol | - | 1116158.3.1756_56.peg | -
CVM1GLUC_GLCAASE: cerivastatin-M1-glucuronide beta-glucuronidase | cerivastatin-M1-glucuronide + H2O => cerivastatin-M1 + D-glucuronate | cytosol | - | 1116158.3.1756_56.peg | -
CVM23GLUC_GLCAASE: cerivastatin-M23-glucuronide beta-glucuronidase | cerivastatin-M23-glucuronide + H2O => cerivastatin-M23 + D-glucuronate | cytosol | - | 1116158.3.1756_56.peg | -
CZP_NRepp: Clonazepam Microbiota nitroreduction, periplasmatic | Clonazepam [periplasm] + 3 H+ [cytosol] + 3 NADPH [cytosol] <=> 7-Aminoclonazepam [periplasm] + 2 H2O [cytosol] + 3 NADP+ [cytosol] | several | - | - | -
DAA_GLC_GLCAASE: Deaminated Amiodarone Glucuronide (M14) beta-glucuronidase | Deaminated Amiodarone Glucuronide (M14) + H2O => Deaminated Amiodarone (M5) + D-glucuronate | cytosol | - | 1116158.3.1756_56.peg | -
DCF_GLC_GLCAASE: Diclofenac Acyl Glucuronide beta-glucuronidase | Diclofenac Acyl Glucuronide + H2O => Diclofenac + D-glucuronate + H+ | cytosol | - | 1116158.3.1756_56.peg | -
DDEA_GLC_GLCAASE: Di-N-Desethylamiodarone Glucuronide Conjugate (DDEA_Glc) beta-glucuronidase | Di-N-Desethylamiodarone Glucuronide Conjugate (DDEA_Glc) + H2O => Di-N-Desethylamiodarone (DDEA) + D-glucuronate | cytosol | - | 1116158.3.1756_56.peg | -
DES_ASTZL_GLC_GLCAASE: Desmethylastemozole Glucuronide beta-glucuronidase | Desmethylastemozole Glucuronide + H2O => Desmethylastemizole + D-glucuronate | cytosol | - | 1116158.3.1756_56.peg | -
DIGOXIN_GLC_GLCAASE: Digoxin 16-Glucuronide beta-glucuronidase | Digoxin 16-Glucuronide + H2O => Digoxin + D-glucuronate + H+ | cytosol | - | 1116158.3.1756_56.peg | -
DLB_GLC_GLCAASE: Deleobuvir Glucuronide beta-glucuronidase | Deleobuvir Glucuronide + H2O => Deleobuvir + D-glucuronate + 2 H+ | cytosol | - | 1116158.3.1756_56.peg | -
DNPZ_M11_GLCAASE: Donepezil Metabolite M11 beta-glucuronidase | Donepezil Metabolite M11 + H2O => 6-O-Desmethyldonepezil + D-glucuronate | cytosol | - | 1116158.3.1756_56.peg | -
DNPZ_M12_GLCAASE: Donepezil Metabolite M12 beta-glucuronidase | Donepezil Metabolite M12 + H2O => 5-O-Desmethyl Donepezil + D-glucuronate | cytosol | - | 1116158.3.1756_56.peg | -
DNPZ_M13_GLCAASE: Donepezil Metabolite M13 beta-glucuronidase | Donepezil Metabolite M13 + H2O => Donepezil Metabolite M9 + D-glucuronate | cytosol | - | 1116158.3.1756_56.peg | -
DNPZ_M14_GLCAASE: Donepezil Metabolite M14 beta-glucuronidase | Donepezil Metabolite M14 + H2O => Donepezil Metabolite M9 + D-glucuronate | cytosol | - | 1116158.3.1756_56.peg | -
DOH_ETR_GLC_GLCAASE: Etravarine Dihydroxylated Glucuronide beta-glucuronidase | Etravarine Dihydroxylated Glucuronide + H2O => Etravarine Dihydroxylated (M4, M5, M6) + D-glucuronate + H+ | cytosol | - | 1116158.3.1756_56.peg | -
DOH_VCZ_GLC_GLCAASE: Dihydroxyvoriconazole Glucuronide beta-glucuronidase | Dihydroxyvoriconazole Glucuronide + H2O => Dihydroxyvoriconazole + D-glucuronate + H+ | cytosol | - | 1116158.3.1756_56.peg | -
DXO_GLC_GLCAASE: Dextrorphan O-Glucuronide beta-glucuronidase | Dextrorphan O-Glucuronide + H2O => Dextrorphan + D-glucuronate + H+ | cytosol | - | 1116158.3.1756_56.peg | -
EFV_GLC_GLCAASE: Efavirenz Glucuronide beta-glucuronidase | Efavirenz Glucuronide + H2O => Efavirenz + D-glucuronate + H+ | cytosol | - | 1116158.3.1756_56.peg | -
ELTR_GLC_GLCAASE: Eltrombopag Glucuronide (M2) beta-glucuronidase | Eltrombopag Glucuronide (M2) + H2O => Eltrombopag + D-glucuronate + H+ | cytosol | - | 1116158.3.1756_56.peg | -
ELTR_M4_GLCAASE: Eltrombopag M4 (Glucuronide Conjugate) beta-glucuronidase | Eltrombopag M4 (Glucuronide Conjugate) + H2O => D-glucuronate + H+ + Sb_Y (Intermediate Of M4) | cytosol | - | 1116158.3.1756_56.peg | -
ESTRADIOLGLC_GLCAASE: Estradiol-17-glucuronide beta-glucuronidase | 17beta-estradiol 3-glucosiduronic acid + H2O => Estradiol c + D-glucuronate + H+ | cytosol | - | 1116158.3.1756_56.peg | -
ESTRIOLGLC_GLCAASE: Estriol-16-glucuronide beta-glucuronidase | 16-Glucuronide-estriol + H2O => Estriol c + D-glucuronate + H+ | cytosol | - | 1116158.3.1756_56.peg | -
ESTRONEGLC_GLCAASE: Estrone-3-glucuronide beta-glucuronidase | estrone 3-glucosiduronic acid + H2O => Estrone cytosol + D-glucuronate + H+ | cytosol | - | 1116158.3.1756_56.peg | -
EZTMB_GLC_GLCAASE: Ezetimibe Glucuronide beta-glucuronidase | Ezetimibe Glucuronide + H2O => Ezetimibe + D-glucuronate | cytosol | - | 1116158.3.1756_56.peg | -
FCSND: Cytosine Deaminase (5-Fluorocytosine) | 5-Fluorocytosine + H2O + H+ => 5-Fluorouracil + Ammonium | cytosol | - | 1116158.3.402.peg | -
FCSNDepp: Cytosine Deaminase (5-Fluorocytosine), periplasmatic | 5-Fluorocytosine + H2O + H+ => 5-Fluorouracil + Ammonium | periplasm | - | - | -
FVSGLUC_GLCAASE: fluvstatin-glucuronide beta-glucuronidase | fluvstatin-glucuronide + H2O => fluvastatin + D-glucuronate | cytosol | - | 1116158.3.1756_56.peg | -
FVSTETGLU_GLCAASE: des-isopropyl-dihydro-fluvastatin-tetranor-glucuronide beta-glucuronidase | des-isopropyl-dihydro-fluvastatin-tetranor-glucuronide + H2O => des-isopropyl-dihydro-fluvastatin-tetranor + D-glucuronate | cytosol | - | 1116158.3.1756_56.peg | -
GLTMN_GLC_GLCAASE: Galantamine Glucuronide beta-glucuronidase | Galantamine Glucuronide + H2O => D-glucuronate + Galantamine | cytosol | - | 1116158.3.1756_56.peg | -
GMFL_GLC_GLCAASE: Gemfibrozil 1-O-Beta-Glucuronide beta-glucuronidase | Gemfibrozil 1-O-Beta-Glucuronide + H2O => D-glucuronate + Gemfibrozil + H+ | cytosol | - | 1116158.3.1756_56.peg | -
GMFL_MIII_GLC_GLCAASE: M3 Glucuronide beta-glucuronidase | M3 Glucuronide + H2O => D-glucuronate + Gemfibrozil M3 (Benzoic Acid Metabolite) + H+ | cytosol | - | 1116158.3.1756_56.peg | -
GMFL_MII_GLC_GLCAASE: M2 Glucuronide beta-glucuronidase | M2 Glucuronide + H2O => D-glucuronate + Gemfibrozil M2 (Benzyl Alcohol Metabolite) + H+ | cytosol | - | 1116158.3.1756_56.peg | -
GMFL_MI_GLC_GLCAASE: M1 Glucuronide beta-glucuronidase | M1 Glucuronide + H2O => D-glucuronate + Gemfibrozil M1 (4-Ring Hydroxylated Metabolite) + H+ | cytosol | - | 1116158.3.1756_56.peg | -
GTACMP_GLCAASE: glucuronide-thiomethyl-acetaminophen conjugate beta-glucuronidase | glucuronide-thiomethyl-acetaminophen conjugate + H2O => D-glucuronate + thiomethyl-conjugate-acetaminophen | cytosol | - | 1116158.3.1756_56.peg | -
HKtpp: H+/K+ Gastric/Non-Gastric P-ATPase And ABC ATPase, periplasmatic | ATP [cytosol] + H2O [cytosol] + potassium [periplasm] => ADP [cytosol] + H+ [periplasm] + potassium [cytosol] + phosphate [cytosol] | several | 3.6.3.10, 3.6.3.12 | - | -
HST_37_DIGLC_GLCAASE: Hesperetin 3 7-Diglucuronide beta-glucuronidase | H2O + Hesperetin 3,7-Diglucuronide => D-glucuronate + Hesperetin 7-O-Glucuronide (Aglycone Of Hesperidin) | cytosol | - | 1116158.3.1756_56.peg | -
HST_7_GLC_GLCAASE: Hesperetin 7-O-Glucuronide (Aglycone Of Hesperidin) beta-glucuronidase | H2O + Hesperetin 7-O-Glucuronide (Aglycone Of Hesperidin) => D-glucuronate + Hesperetin | cytosol | - | 1116158.3.1756_56.peg | -
HST_37_DIGLC_GLCAASE2: Hesperetin 3 7-Diglucuronide beta-glucuronidase | H2O + Hesperetin 3,7-Diglucuronide => D-glucuronate + Hesperetin 3-O-Glucuronide (Aglycone Of Hesperidin) | cytosol | - | 1116158.3.1756_56.peg | -
HST_3_GLC_GLCAASE: Hesperetin 3-O-Glucuronide (Aglycone Of Hesperidin) beta-glucuronidase | H2O + Hesperetin 3-O-Glucuronide (Aglycone Of Hesperidin) => D-glucuronate + Hesperetin | cytosol | - | 1116158.3.1756_56.peg | -
HST_3GLC_7S_GLCAASE: Hesperetin 3-O-Glucuronide 7-Sulfate beta-glucuronidase | H2O + Hesperetin 3-O-Glucuronide 7-Sulfate => D-glucuronate + H+ + Hesperetin 7-O-Sulfate | cytosol | - | 1116158.3.1756_56.peg | -
HST_7GLC_3S_GLCAASE: Hesperetin 7-O-Glucuronide 3-Sulfate beta-glucuronidase | H2O + Hesperetin 7-O-Glucuronide 3-Sulfate => D-glucuronate + H+ + Hesperetin 3-O-Sulfate | cytosol | - | 1116158.3.1756_56.peg | -
IBUPGLUC_GLCAASE: ibuprofen acyl glucuronide beta-glucuronidase | H2O + ibuprofen acyl glucuronide => D-glucuronate + H+ + ibuprofen-S | cytosol | - | 1116158.3.1756_56.peg | -
IMN_GLC_GLCAASE: Indomethacin Glucuronide beta-glucuronidase | H2O + Indomethacin Glucuronide => D-glucuronate + H+ + Indomethacin | cytosol | - | 1116158.3.1756_56.peg | -
INV_M1_GLCAASE: Indanyl Glucuronide M1 beta-glucuronidase | H2O + Indanyl Glucuronide M1 => D-glucuronate + H+ + Indinavir | cytosol | - | 1116158.3.1756_56.peg | -
ISNZDAc: 5-aminosalicylic acid acetylation | Acetyl-CoA + Isoniazid <=> N-Acetylisoniazid + CoA | cytosol | - | 1116158.3.1593_48.peg | -
ISOSORBIDE_5MN_GLC_GLCAASE: Isosorbide 5-Mononitrate 2-Beta-D-Glucuronide beta-glucuronidase | H2O + Isosorbide 5-Mononitrate 2-Beta-D-Glucuronide => D-glucuronate + Isosorbide 5-Mononitrate | cytosol | - | 1116158.3.1756_56.peg | -
KPROFEN_GLC_GLCAASE: Ketoprofen Glucuronide beta-glucuronidase | H2O + Ketoprofen Glucuronide => D-glucuronate + H+ + Ketoprofen (2-(3-Benzoylphenyl)Propionic Acid) | cytosol | - | 1116158.3.1756_56.peg | -
LSTN1GLUC_GLCAASE: Losartan-N1-glucuronide beta-glucuronidase | H2O + Losartan-N1-glucuronide => D-glucuronate + H+ + Losartan | cytosol | - | 1116158.3.1756_56.peg | -
LSTNM4_GLCAASE: Losartan-M4 (glucuronide derivative) beta-glucuronidase | H2O + Losartan-M4 (glucuronide derivative) => D-glucuronate + H+ + Losartan-E3174/ losartan-M6 | cytosol | - | 1116158.3.1756_56.peg | -
LSTNM7_GLCAASE: Losartan-N2-glucuronide / Losartan-M7 beta-glucuronidase | H2O + Losartan-N2-glucuronide / Losartan-M7 => D-glucuronate + H+ + Losartan | cytosol | - | 1116158.3.1756_56.peg | -
MDZGLC_GLCAASE: Midazolam-glucuronide beta-glucuronidase | H2O + Midazolam-Glucuronide => D-glucuronate + H+ + Midazolam | cytosol | - | 1116158.3.1756_56.peg | -
MDZ_GLC_GLCAASE: Midazolam Glucuronide beta-glucuronidase | H2O + Midazolam Glucuronide => D-glucuronate + Midazolam | cytosol | - | 1116158.3.1756_56.peg | -
MISO_GLC_GLCAASE: Misonidazole Glucuronide beta-glucuronidase | H2O + Misonidazole Glucuronide => D-glucuronate + Misonidazole | cytosol | - | 1116158.3.1756_56.peg | -
MRPHN_3GLC_GLCAASE: Morphine 3-Glucuronide beta-glucuronidase | H2O + Morphine 3-Glucuronide => D-glucuronate + H+ + Morphine | cytosol | - | 1116158.3.1756_56.peg | -
MRPHN_6GLC_GLCAASE: Morphine 6-Glucuronide beta-glucuronidase | H2O + Morphine 6-Glucuronide => D-glucuronate + H+ + Morphine | cytosol | - | 1116158.3.1756_56.peg | -
MTZ_GLC_GLCAASE: Metronidazole Beta-D-Glucuronide beta-glucuronidase | H2O + Metronidazole Beta-D-Glucuronide => D-glucuronate + Metronidazole | cytosol | - | 1116158.3.1756_56.peg | -
NSLDP_M5_GLC_GLCAASE: Nisoldipine (M5) Glucuronide beta-glucuronidase | H2O + Nisoldipine (M5) Glucuronide => D-glucuronate + H+ + Nisoldipine (M5) | cytosol | - | 1116158.3.1756_56.peg | -
NVERP_GLC_GLCAASE: Norverapamil Glucuronide beta-glucuronidase | H2O + H+ + Norverapamil Glucuronide => D-glucuronate + Norverapamil | cytosol | - | 1116158.3.1756_56.peg | -
NVERPtepp: beta-glucuronidase reaction product export Norverapamil, periplasmatic | Norverapamil [cytosol] => Norverapamil [periplasm] | several | - | - | -
NZP_NRepp: Nitrazepam Microbiota nitroreduction, periplasmatic | 3 H+ [periplasm] + 3 NADPH [cytosol] + Nitrazepam, Benzalin, Neozepam [periplasm] <=> 7-Amino Nitrozepam [periplasm] + 2 H2O [periplasm] + 3 NADP+ [cytosol] | several | - | - | -
N_OH_PHTN_GLC_GLCAASE: N-Hydroxylated Phenacetin Glucuronide beta-glucuronidase | N-Hydroxylated Phenacetin Glucuronide + H2O => N-Hydroxylated Phenacetin + D-glucuronate | cytosol | - | 1116158.3.1756_56.peg | -
ODSM_EGLTMN_GLC_GLCAASE: O-Desmethylepigalantamine Glucuronide beta-glucuronidase | H2O + O-Desmethylepigalantamine Glucuronide => D-glucuronate + O-Desmethylepigalantamine | cytosol | - | 1116158.3.1756_56.peg | -
ODSM_GLTMN_GLC_GLCAASE: O-Desmethylgalantamine Glucuronide beta-glucuronidase | H2O + O-Desmethylgalantamine Glucuronide => D-glucuronate + O-Desmethylgalantamine | cytosol | - | 1116158.3.1756_56.peg | -
OH_ETR_GLC_GLCAASE: Etravarine Monohydroxylated Glucuronide (M7) beta-glucuronidase | H2O + Etravarine Monohydroxylated Glucuronide (M7) => D-glucuronate + H+ + Etravarine Monohydroxylated (M1, M2, M3) | cytosol | - | 1116158.3.1756_56.peg | -
OH_PBL_GLC_GLCAASE: Phenobarbital O-Glucuronide beta-glucuronidase | H2O + Phenobarbital O-Glucuronide => D-glucuronate + P-Hydroxyphenobarbital | cytosol | - | 1116158.3.1756_56.peg | -
PHPPA_GLC_GLCAASE: 3-(3-Hydroxyphenyl)Propionate Glucuronide beta-glucuronidase | H2O + 3-(3-Hydroxyphenyl)Propionate Glucuronide => D-glucuronate + p-hydroxyphenylpropionic acid | cytosol | - | 1116158.3.1756_56.peg | -
PHTN_GLC_GLCAASE: Phenacetin Glucuronide beta-glucuronidase | H2O + Phenacetin Glucuronide => N-Hydroxylated Phenacetin + D-glucuronate | cytosol | - | 1116158.3.1756_56.peg | -
PROB_GLC_GLCAASE: Probenecid Acyl Beta-D-Glucuronide beta-glucuronidase | H2O + Probenecid Acyl Beta-D-Glucuronide => D-glucuronate + H+ + Probenecid | cytosol | - | 1116158.3.1756_56.peg | -
PRONT_GLC_GLCAASE: Prontosil Glucuronide beta-glucuronidase | H2O + Prontosil Glucuronide => D-glucuronate + Prontosil | cytosol | - | 1116158.3.1756_56.peg | -
PROPL_GLC_GLCAASE: Propranolol Glucuronide beta-glucuronidase | H2O + Propranolol Glucuronide => D-glucuronate + Propranolol | cytosol | - | 1116158.3.1756_56.peg | -
PRX_MII_GLC_GLCAASE: Paroxetine Mii Glucuronide beta-glucuronidase | H2O + Paroxetine Mii Glucuronide => D-glucuronate + H+ + Paroxetine Mii | cytosol | - | 1116158.3.1756_56.peg | -
PRX_MI_GLC_GLCAASE: Paroxetine Mi Glucuronide beta-glucuronidase | H2O + Paroxetine Mi Glucuronide => D-glucuronate + H+ + Paroxetine Mi | cytosol | - | 1116158.3.1756_56.peg | -
PTVSTGLUC_GLCAASE: pitavastatin-glucuronide beta-glucuronidase | 2 H2O + pitavastatin-glucuronide => 2 D-glucuronate + 2 H+ + pitavastatin | cytosol | - | 1116158.3.1756_56.peg | -
PVSGLUC_GLCAASE: pravastatin glucuronide beta-glucuronidase | H2O + pravastatin glucuronide => D-glucuronate + pravastatin | cytosol | - | 1116158.3.1756_56.peg | -
R406_GLC_GLCAASE: Lactam N-Glucuronide Of R406 beta-glucuronidase | H2O + Lactam N-Glucuronide Of R406 => D-glucuronate + H+ + R406 | cytosol | - | 1116158.3.1756_56.peg | -
R529_GLC_GLCAASE: Glucuronide R529 beta-glucuronidase | H2O + Glucuronide R529 => D-glucuronate + H+ + R529 | cytosol | - | 1116158.3.1756_56.peg | -
REGFNB_GLC_GLCAASE: Regorafenib-glucuronide beta-glucuronidase | H2O + regorafenib-N-ß-glucuronide => D-glucuronate + H+ + Regorafenib | cytosol | - | 1116158.3.1756_56.peg | -
REP_GLC_GLCAASE: Repaglinide Acyl-Beta-D-Glucuronide beta-glucuronidase | H2O + Repaglinide Acyl-Beta-D-Glucuronide => D-glucuronate + H+ + Repaglinide | cytosol | - | 1116158.3.1756_56.peg | -
RPN_104557_CB_GLC_GLCAASE: SKF 104557 Carbamyl Glucuronide beta-glucuronidase | H2O + SKF 104557 Carbamyl Glucuronide => CO2 + D-glucuronate + H+ + SKF 104557 (N-Despropyl Ropinirole) | cytosol | - | 1116158.3.1756_56.peg | -
RPN_96990_GLC_GLCAASE: SKF 96990 Glucuronide beta-glucuronidase | H2O + SKF 96990 Glucuronide => D-glucuronate + SKF 96990 | cytosol | - | 1116158.3.1756_56.peg | -
RPN_OH_GLC_GLCAASE: SKF 89124 Glucuronide beta-glucuronidase | H2O + SKF 89124 Glucuronide => D-glucuronate + Hydroxy Ropinirole | cytosol | - | 1116158.3.1756_56.peg | -
RSVGLUC_GLCAASE: rosuvastatin-glucuronide beta-glucuronidase | 2 H2O + rosuvastatin-glucuronide => 2 D-glucuronate + 2 H+ + rosuvastatin | cytosol | - | 1116158.3.1756_56.peg | -
R_6OH_WARF_GLC_GLCAASE: R-6-Hydroxywarfarin Glucuronate beta-glucuronidase | R-6-Hydroxywarfarin Glucuronate + H2O => R-6-Hydroxywarfarin + D-glucuronate + 2 H+ | cytosol | - | 1116158.3.1756_56.peg | -
R_7OH_WARF_GLC_GLCAASE: R-7-Hydroxy Warfarin Glucuronate beta-glucuronidase | R-7-Hydroxy Warfarin Glucuronate + H2O => R-7-Hydroxywarfarin + D-glucuronate + 2 H+ | cytosol | - | 1116158.3.1756_56.peg | -
R_8OH_WARF_GLC_GLCAASE: R-8-Hydroxywarfarin Glucuronate beta-glucuronidase | R-8-Hydroxywarfarin Glucuronate + H2O => R-8-Hydroxywarfarin + D-glucuronate + 2 H+ | cytosol | - | 1116158.3.1756_56.peg | -
SCH_488128_GLCAASE: SCH 488128 beta-glucuronidase | H2O + SCH 488128 => Ezetimibe + D-glucuronate | cytosol | - | 1116158.3.1756_56.peg | -
SCH_57871_GLC_GLCAASE: SCH 57871 Glucuronide beta-glucuronidase | H2O + SCH 57871 Glucuronide => D-glucuronate + SCH 57871 | cytosol | - | 1116158.3.1756_56.peg | -
SELRdmqpp: Selenate reductase (2-demethylmenaquinone), periplasmatic | 2-Demethylmenaquinol 8 [cytosol] + selenate [periplasm] => 2-Demethylmenaquinone 8 [cytosol] + H2O [periplasm] + selenite [periplasm] | several | - | - | -
SELRmqpp: Selenate reductase (Menaquinol), periplasmatic | Menaquinol 8 [cytosol] + selenate [periplasm] => H2O [periplasm] + Menaquinone 8 [cytosol] + selenite [periplasm] | several | - | - | -
SFND_1689_GLC_GLCAASE: Nw 1689 Acyl Glucuronide beta-glucuronidase | H2O + Nw 1689 Acyl Glucuronide => D-glucuronate + H+ + Nw 1689 (N-Dealkylated Safinamide) | cytosol | - | 1116158.3.1756_56.peg | -
SFTZ_GLC_GLCAASE: Sulfathiazole Glucuronide beta-glucuronidase | H2O + Sulfathiazole Glucuronide => D-glucuronate + Sulfathiazole | cytosol | - | 1116158.3.1756_56.peg | -
SIMVGLUC_GLCAASE: simvastatin-acyl-glucuronide beta-glucuronidase | H2O + simvastatin-acyl-glucuronide => D-glucuronate + H+ + simvastatin dihydroxy acid form | cytosol | - | 1116158.3.1756_56.peg | -
SMAP_GLC_GLCAASE: 2-Sulfamoylacetylphenol Glucuronide beta-glucuronidase | H2O + 2-Sulfamoylacetylphenol Glucuronide => D-glucuronate + H+ + 2-Sulfamoylacetylphenol | cytosol | - | 1116158.3.1756_56.peg | -
SN38G_GLCAASE: SN38 glucuronide beta-glucuronidase | H2O + SN38 glucuronide => D-glucuronate + H+ + SN-38 | cytosol | - | 1116158.3.1756_56.peg | -
SPZ_GLC_GLCAASE: Sulfinpyrazone Glucuronide beta-glucuronidase | H2O + Sulfinpyrazone Glucuronide => D-glucuronate + Sulfinpyrazone | cytosol | - | 1116158.3.1756_56.peg | -
SPZ_SFN_GLC_GLCAASE: Sulfinpyrazone Sulfone Glucuronide beta-glucuronidase | H2O + Sulfinpyrazone Sulfone Glucuronide => D-glucuronate + Sulfinpyrazone Sulfone | cytosol | - | 1116158.3.1756_56.peg | -
STG_M3_GLCAASE: Sitagliptin M3 (Ether Glucuronide Conjugate Of A Hydroxylated Derivative) beta-glucuronidase | H2O + Sitagliptin M3 (Ether Glucuronide Conjugate Of A Hydroxylated Derivative) => D-glucuronate + Sitagliptin | cytosol | - | 1116158.3.1756_56.peg | -
STG_M4_GLCAASE: Sitagliptin M4 (N-Carbomyl Glucuronide Conjugate) beta-glucuronidase | H2O + H+ + Sitagliptin M4 (N-Carbomyl Glucuronide Conjugate) => CO2 + D-glucuronate + Sitagliptin | cytosol | - | 1116158.3.1756_56.peg | -
S_4OH_WARF_GLC_GLCAASE: S-4-Hydroxywarfarin Glucuronate beta-glucuronidase | S-4-Hydroxywarfarin Glucuronate + H2O => S-4-Hydroxywarfarin + D-glucuronate + 2 H+ | cytosol | - | 1116158.3.1756_56.peg | -
S_6OH_WARF_GLC_GLCAASE: S-6-Hydroxywarfarin Glucuronate beta-glucuronidase | S-6-Hydroxywarfarin Glucuronate + H2O => S-6-Hydroxywarfarin + D-glucuronate + 2 H+ | cytosol | - | 1116158.3.1756_56.peg | -
TAT_GLCAASE: N-(2-Methyl-3-Chlorophenyl)-Anthranilic Acid beta-glucuronidase | H2O + N-(2-Methyl-3-Chlorophenyl)-Anthranilic Acid => D-glucuronate + H+ + Tolfenamic Acid | cytosol | - | 1116158.3.1756_56.peg | -
TGZ_GLC_GLCAASE: Troglitazone Glucuronide beta-glucuronidase | H2O + Troglitazone Glucuronide => D-glucuronate + Troglitazone | cytosol | - | 1116158.3.1756_56.peg | -
THD2pp: NAD(P) transhydrogenase, periplasmatic | 2 H+ [periplasm] + NADH [cytosol] + NADP+ [cytosol] => 2 H+ [cytosol] + NAD+ [cytosol] + NADPH [cytosol] | several | 1.6.1.1 | - | -
TLF_A_M1_GLCAASE: N-(2-Hydroxymethyl-3-Chlorophenyl)-Anthranilic Acid beta-glucuronidase | H2O + N-(2-Hydroxymethyl-3-Chlorophenyl)-Anthranilic Acid => D-glucuronate + H+ + Tolfenamic Acid 2 | cytosol | - | 1116158.3.1756_56.peg | -
TLF_A_M2_GLCAASE: N-(2-Hydroxymethyl-3-Chloro-4-Hydroxyphenyl)-Anthranilic Acid beta-glucuronidase | H2O + N-(2-Hydroxymethyl-3-Chloro-4-Hydroxyphenyl)-Anthranilic Acid => D-glucuronate + H+ + Tolfenamic Acid 2A | cytosol | - | 1116158.3.1756_56.peg | -
TLF_A_M3_GLCAASE: N-(2-Formyl-3-Chlorophenyl) Anthranilic Acid beta-glucuronidase | H2O + N-(2-Formyl-3-Chlorophenyl) Anthranilic Acid => D-glucuronate + H+ + Tolfenamic Acid 3 | cytosol | - | 1116158.3.1756_56.peg | -
TLF_A_M4A_GLCAASE: Tolfenamic Acid M4A beta-glucuronidase | H2O + Tolfenamic Acid M4A => D-glucuronate + H+ + Tolfenamic Acid 1A | cytosol | - | 1116158.3.1756_56.peg | -
TLF_A_M4_GLCAASE: N-(2-Methyl-3- Chloro-4-Hydroxyphenyl)-Anthranilic Acid beta-glucuronidase | H2O + N-(2-Methyl-3- Chloro-4-Hydroxyphenyl)-Anthranilic Acid => D-glucuronate + H+ + Tolfenamic Acid 1A | cytosol | - | 1116158.3.1756_56.peg | -
TLF_A_M5A_GLCAASE: Tolfenamic Acid M5A beta-glucuronidase | H2O + Tolfenamic Acid M5A => D-glucuronate + Tolfenamic Acid 1B | cytosol | - | 1116158.3.1756_56.peg | -
TLF_A_M5B_GLCAASE: Tolfenamic Acid M5B beta-glucuronidase | H2O + Tolfenamic Acid M5B => D-glucuronate + N-(2-Methyl-3-Chloro-5-Hydroxyphenyl)-Anthranilic Acid | cytosol | - | 1116158.3.1756_56.peg | -
TLF_A_M5_GLCAASE: N-(2-Methyl-3-Chloro-5-Hydroxyphenyl)-Anthranilic Acid beta-glucuronidase | H2O + N-(2-Methyl-3-Chloro-5-Hydroxyphenyl)-Anthranilic Acid => D-glucuronate + H+ + Tolfenamic Acid 1B | cytosol | - | 1116158.3.1756_56.peg | -
TLF_A_M6_GLCAASE: N-(2-Carboxy-3-Chlorophenyl)-Anthranilic Acid beta-glucuronidase | H2O + N-(2-Carboxy-3-Chlorophenyl)-Anthranilic Acid => D-glucuronate + H+ + Tolfenamic Acid 4 | cytosol | - | 1116158.3.1756_56.peg | -
TLF_A_M9_GLCAASE: N-(2-Methyl-3-Chloro-4-Metoxyphenyl)-Anthranilic Acid beta-glucuronidase | H2O + N-(2-Methyl-3-Chloro-4-Metoxyphenyl)-Anthranilic Acid => D-glucuronate + H+ + Tolfenamic Acid 1X | cytosol | - | 1116158.3.1756_56.peg | -
TLMS_GLC_GLCAASE: Telmisartan Glucuronide beta-glucuronidase | H2O + Telmisartan Glucuronide => D-glucuronate + H+ + Telmisartan | cytosol | - | 1116158.3.1756_56.peg | -
TOLCP_AC_GLC_GLCAASE: Tolcapone N-Acetyl Amino Glucuronide beta-glucuronidase | H2O + Tolcapone N-Acetyl Amino Glucuronide => D-glucuronate + Tolcapone N-Acetyl Amino Metabolite | cytosol | - | 1116158.3.1756_56.peg | -
TOLCP_AM_GLC_GLCAASE: Tolcapone Amine Glucuronide beta-glucuronidase | H2O + Tolcapone Amine Glucuronide => D-glucuronate + Tolcapone Amine Derivative | cytosol | - | 1116158.3.1756_56.peg | -
TOLCP_GLC_GLCAASE: Tolcapone 3-Beta-D-Glucuronide beta-glucuronidase | H2O + Tolcapone 3-Beta-D-Glucuronide => D-glucuronate + Tolcapone | cytosol | - | 1116158.3.1756_56.peg | -
TPNO_1GLC_4G_GLCAASE: Tempol 1-O-Glucuronide And 4-O-Glucoside beta-glucuronidase | H2O + Tempol 1-O-Glucuronide And 4-O-Glucoside => D-glucuronate + H+ + Tempol 4-O-Glucoside | cytosol | - | 1116158.3.1756_56.peg | -
TPNO_4GLC_GLCAASE: Tempol 4-O-Glucuronide beta-glucuronidase | H2O + Tempol 4-O-Glucuronide => D-glucuronate + H+ + Tempol Hydroxylamine | cytosol | - | 1116158.3.1756_56.peg | -
TSACMGLUC_GLCAASE: thiomethyl-sulphoxide-acetaminophen-glucuronide beta-glucuronidase | H2O + thiomethyl-sulphoxide-acetaminophen-glucuronide => D-glucuronate + thiomethyl-sulphoxide-conjugate-acetaminophen | cytosol | - | 1116158.3.1756_56.peg | -
ELTR_M3_GLCAASE: Eltrombopag M3 (Glucuronide Conjugate) beta-glucuronidase | 2 S-Adenosyl-L-homocysteine + Eltrombopag M3 (Glucuronide Conjugate) + 4 H+ + 2 NADH => 2 S-Adenosyl-L-methionine + D-glucuronate + 2 NAD+ + Sb-611855 (Intermediate Of M3) | cytosol | - | 1116158.3.1756_56.peg | -
GLC3MEACP_GLCAASE: glucuronide-conjugate of 3-methoxy-acetaminophen beta-glucuronidase | S-Adenosyl-L-methionine + glucuronide-conjugate of 3-methoxy-acetaminophen + H2O => 3-methoxy-acetaminophen + S-Adenosyl-L-homocysteine + D-glucuronate + H+ | cytosol | - | 1116158.3.1756_56.peg | -